One subsystem of NT5076 (franciscozorrilla/melanie_screen_GEMs), a genome-scale metabolic model of an organism or community that the file does not name: 4 reactions and 1 gene.
The model file names no subsystems; reactions are grouped by the subsystem or pathway that their identifiers have in BiGG, VMH, KEGG or MetaCyc, so a group may be only a fragment of its pathway.

- CoA + 4 H+ + O-Succinylbenzoyl-CoA <=> Succinyl-CoA + Benzoyl-CoA in the cytosol. Benzoylsuccinyl-CoA thiolase, no gene assigned.
- 4 H+ + Succinyl-CoA + Benzoate <=> Succinate + Benzoyl-CoA in the cytosol. Succinyl:benzoate CoA transferase, no gene assigned.
- 4-Hydroxybenzoate + Succinyl-CoA <=> Succinate + 4 hydroxybenoyl CoA in the cytosol. Succinyl:4-hydroxybenzoate CoA transferase, no gene assigned.
- 6 H+ + 4 hydroxybenoyl CoA + Ferredoxin (reduced form 4:2) => H2O + Benzoyl-CoA + Ferredoxin (oxidized form 4:2) in the cytosol. 4-hydroxybenzoylCoA reducatse, encoded by NZ_AAXA02000009_1_66.

Subsystem: Aromatic Compound degradation